ecoli_k12_genome (kshitijtandon/fisabio-gapseq-workshop): beta-alanine degradation II
Organism: an organism or community that the file does not name
3 reactions and 1 gene.

reaction | equation | compartment | EC | gene rule | PMID
rxn00501_c0: 3-Oxopropanoate:NAD+ oxidoreductase (decarboxylating, CoA-acetylating) | NAD + CoA + 3-Oxopropanoate → CO2 + NADH + Acetyl-CoA | cytosol | 1.2.1.18 | NP_415903.4 | -
rxn00502_c0: 3-Oxopropanoate:NADP+ oxidoreductase (decarboxylating, CoA-acetylating) | NADP + CoA + 3-Oxopropanoate → CO2 + NADPH + Acetyl-CoA | cytosol | 1.2.1.18 | NP_415903.4 | -
rxn00532_c0: 3-oxopropanoate:NADP+ oxidoreductase (CoA-malonylating) | NADP + CoA + 3-Oxopropanoate ⇌ H+ + NADPH + Malonyl-CoA | cytosol | 1.2.1.18 | NP_415903.4 | -